Pathway: Glycerolipid metabolism - Pseudomonas sp. AN-1
KEGG pathway psao00561
Organism: Pseudomonas sp. AN-1 (Prokaryotes > Bacteria > other Gammaproteobacteria > Pseudomonas)
Genes are placed on KEGG's reference pathway by orthology. The organism may not use every step.
Only part of this genome's gene assignments is listed here.
Class: Metabolism > Lipid metabolism

Reactions:
  1-Acyl-sn-glycerol 3-phosphate => Phosphatidate. Phosphatidate + CoA <=> 1-Acyl-sn-glycerol 3-phosphate + Acyl-CoA (R02241, EC 2.3.1.51). Catalysed by 1-acyl-sn-glycerol-3-phosphate acyltransferase: SK095_14810.
  Glycerol => sn-Glycerol 3-phosphate. ATP + Glycerol <=> ADP + sn-Glycerol 3-phosphate (R00847, EC 2.7.1.30). Catalysed by glycerol kinase: glpK (SK095_20875).
  Acyl phosphate + sn-Glycerol 3-phosphate => 1-Acyl-sn-glycerol 3-phosphate. Acyl phosphate + sn-Glycerol 3-phosphate <=> 1-Acyl-sn-glycerol 3-phosphate + Orthophosphate (R12241, EC 2.3.1.275). Catalysed by acyl phosphate:glycerol-3-phosphate acyltransferase: plsY (SK095_16135).
  1,2-Diacyl-sn-glycerol => Phosphatidate. ATP + 1,2-Diacyl-sn-glycerol <=> ADP + Phosphatidate (R02240, EC 2.7.1.107). Catalysed by diacylglycerol kinase (ATP): SK095_10435.
  1,2-Diacyl-sn-glycerol => 1,2-Diacyl-3-alpha-D-glucosyl-sn-glycerol. UDP-glucose + 1,2-Diacyl-sn-glycerol <=> UDP + 1,2-Diacyl-3-alpha-D-glucosyl-sn-glycerol (R10850, EC 2.4.1.337). Catalysed by 1,2-diacylglycerol 3-alpha-glucosyltransferase/glucuronosyltransferase: SK095_00580, SK095_00595.
  D-Glycerate => 2-Phospho-D-glycerate. D-Glycerate + ATP <=> 2-Phospho-D-glycerate + ADP (R08572, EC 2.7.1.165). Catalysed by glycerate 2-kinase: SK095_02285.
  Acyl-[acyl-carrier protein] => Acyl phosphate. Acyl-[acyl-carrier protein] + Orthophosphate <=> Acyl phosphate + Acyl-carrier protein (R12240, EC 2.3.1.274). Catalysed by phosphate acyltransferase: plsX (SK095_01010).
